# Biosynthesis of cofactors - Delftia sp. Cs1-4 (part 2 of 2)
KEGG pathway del01240
Organism: Delftia sp. Cs1-4 (Prokaryotes > Bacteria > Betaproteobacteria > Delftia)
Derived from the reference map by orthology, which does not show that the pathway is active here.

[Cobalamin biosynthesis, anaerobic, uroporphyrinogen III => sirohydrochlorin => cobyrinate a,c-diamide (module M00924, partly present)]
13) Cobyrinate => Cob(II)yrinate a,c diamide. Cobyrinate + 2 L-Glutamine + 2 ATP + 2 H2O <=> Cob(II)yrinate a,c diamide + 2 L-Glutamate + 2 ADP + 2 Orthophosphate (R05815, EC 6.3.5.11). Catalysed by cobyrinic acid a,c-diamide synthase: DelCs14_3967.

[Pimeloyl-ACP biosynthesis, BioC-BioH pathway, malonyl-ACP => pimeloyl-ACP (module M00572, partly present)]
1) Malonyl-[acyl-carrier protein] => Malonyl-[acp] methyl ester. S-Adenosyl-L-methionine + Malonyl-[acyl-carrier protein] <=> S-Adenosyl-L-homocysteine + Malonyl-[acp] methyl ester (R09543, EC 2.1.1.197). Catalysed by malonyl-CoA O-methyltransferase: DelCs14_4904.
2) Malonyl-[acp] methyl ester => 3-Ketoglutaryl-[acp] methyl ester. Malonyl-[acp] methyl ester + Malonyl-[acyl-carrier protein] <=> 3-Ketoglutaryl-[acp] methyl ester + CO2 + Acyl-carrier protein (R10115, EC 2.3.1.179, 2.3.1.41). Catalysed by 3-oxoacyl-[acyl-carrier-protein] synthase I: DelCs14_5243; 3-oxoacyl-[acyl-carrier-protein] synthase II: DelCs14_0923, DelCs14_1346.
3) 3-Ketoglutaryl-[acp] methyl ester => 3-Hydroxyglutaryl-[acp] methyl ester. 3-Ketoglutaryl-[acp] methyl ester + NADPH + H+ <=> 3-Hydroxyglutaryl-[acp] methyl ester + NADP+ (R10116, EC 1.1.1.100). Catalysed by 3-oxoacyl-[acyl-carrier protein] reductase: DelCs14_1050, DelCs14_1219, DelCs14_1344, DelCs14_1967, DelCs14_2294, DelCs14_4362, DelCs14_4599.
4) 3-Hydroxyglutaryl-[acp] methyl ester => Enoylglutaryl-[acp] methyl ester. 3-Hydroxyglutaryl-[acp] methyl ester <=> Enoylglutaryl-[acp] methyl ester + H2O (R10117, EC 4.2.1.59). Catalysed by 3-hydroxyacyl-[acyl-carrier-protein] dehydratase: DelCs14_1914.
5) Enoylglutaryl-[acp] methyl ester => Glutaryl-[acp] methyl ester. Enoylglutaryl-[acp] methyl ester + NADPH + H+ <=> Glutaryl-[acp] methyl ester + NADP+ (R10118, EC 1.3.1.10). Catalysed by enoyl-[acyl-carrier protein] reductase I: DelCs14_3769, DelCs14_5775.
6) Glutaryl-[acp] methyl ester => 3-Ketopimeloyl-[acp] methyl ester. Glutaryl-[acp] methyl ester + Malonyl-[acyl-carrier protein] <=> 3-Ketopimeloyl-[acp] methyl ester + CO2 + Acyl-carrier protein (R10119, EC 2.3.1.179, 2.3.1.41). Catalysed by 3-oxoacyl-[acyl-carrier-protein] synthase I: DelCs14_5243; 3-oxoacyl-[acyl-carrier-protein] synthase II: DelCs14_0923, DelCs14_1346.
7) 3-Ketopimeloyl-[acp] methyl ester => 3-Hydroxypimeloyl-[acp] methyl ester. 3-Ketopimeloyl-[acp] methyl ester + NADPH + H+ <=> 3-Hydroxypimeloyl-[acp] methyl ester + NADP+ (R10120, EC 1.1.1.100). Catalysed by 3-oxoacyl-[acyl-carrier protein] reductase: DelCs14_1050, DelCs14_1219, DelCs14_1344, DelCs14_1967, DelCs14_2294, DelCs14_4362, DelCs14_4599.
8) 3-Hydroxypimeloyl-[acp] methyl ester => Enoylpimeloyl-[acp] methyl ester. 3-Hydroxypimeloyl-[acp] methyl ester <=> Enoylpimeloyl-[acp] methyl ester + H2O (R10121, EC 4.2.1.59). Catalysed by 3-hydroxyacyl-[acyl-carrier-protein] dehydratase: DelCs14_1914.
9) Enoylpimeloyl-[acp] methyl ester => Pimeloyl-[acyl-carrier protein] methyl ester. Enoylpimeloyl-[acp] methyl ester + NADPH + H+ <=> Pimeloyl-[acyl-carrier protein] methyl ester + NADP+ (R10122, EC 1.3.1.10). Catalysed by enoyl-[acyl-carrier protein] reductase I: DelCs14_3769, DelCs14_5775.
10) Pimeloyl-[acyl-carrier protein] methyl ester => Pimeloyl-[acyl-carrier protein]. Reaction R09725. No gene is listed for this step.

[De novo pyrimidine biosynthesis, glutamine (+ PRPP) => UMP (module M00051, partly present)]
1) L-Glutamine => Carbamoyl phosphate. 2 ATP + L-Glutamine + HCO3- + H2O <=> 2 ADP + Orthophosphate + L-Glutamate + Carbamoyl phosphate (R00575, EC 6.3.5.5). Catalysed by carbamoyl-phosphate synthase large subunit: DelCs14_1920; carbamoyl-phosphate synthase small subunit: DelCs14_1919.
2) Carbamoyl phosphate => N-Carbamoyl-L-aspartate. Carbamoyl phosphate + L-Aspartate <=> Orthophosphate + N-Carbamoyl-L-aspartate (R01397, EC 2.1.3.2). Catalysed by aspartate carbamoyltransferase catalytic subunit: DelCs14_4953.
3) N-Carbamoyl-L-aspartate => (S)-Dihydroorotate. (S)-Dihydroorotate + H2O <=> N-Carbamoyl-L-aspartate (R01993, EC 3.5.2.3). Catalysed by dihydroorotase: DelCs14_4952, DelCs14_5125.
4) (S)-Dihydroorotate => Orotate. (S)-Dihydroorotate + Quinone <=> Orotate + Hydroquinone (R01868, EC 1.3.5.2). Catalysed by dihydroorotate dehydrogenase: DelCs14_2811.
5) Orotate + 5-Phospho-alpha-D-ribose 1-diphosphate => Orotidine 5'-phosphate. Orotidine 5'-phosphate + Diphosphate <=> Orotate + 5-Phospho-alpha-D-ribose 1-diphosphate (R01870, EC 2.4.2.10). Catalysed by orotate phosphoribosyltransferase: DelCs14_0353.
6) Orotidine 5'-phosphate => UMP. Orotidine 5'-phosphate <=> UMP + CO2 (R00965, EC 4.1.1.23). Catalysed by orotidine-5'-phosphate decarboxylase: DelCs14_5707.

[Thiamine biosynthesis, prokaryotes, AIR (+ DXP/glycine) => TMP/TPP (module M00895, partly present)]
1) Sulfur-carrier protein => Adenylyl-[sulfur-carrier protein]. Reaction R07459. No gene is listed for this step.
2) Adenylyl-[sulfur-carrier protein] => Thiocarboxy-[sulfur-carrier protein]. Reaction R07461. No gene is listed for this step.
3) New starting compound: Glycine => Iminoglycine. Glycine + Oxygen <=> Iminoglycine + Hydrogen peroxide (R07463, EC 1.4.3.19). Catalysed by glycine oxidase: DelCs14_3476.
4) 1-Deoxy-D-xylulose 5-phosphate + Iminoglycine + Thiocarboxy-[sulfur-carrier protein] => 2-[(2R,5Z)-2-Carboxy-4-methylthiazol-5(2H)-ylidene]ethyl phosphate. 1-Deoxy-D-xylulose 5-phosphate + Iminoglycine + Thiocarboxy-[sulfur-carrier protein] <=> 2-[(2R,5Z)-2-Carboxy-4-methylthiazol-5(2H)-ylidene]ethyl phosphate + Sulfur-carrier protein + 2 H2O (R10247, EC 2.8.1.10). Catalysed by thiazole synthase: DelCs14_3478.
5) 2-[(2R,5Z)-2-Carboxy-4-methylthiazol-5(2H)-ylidene]ethyl phosphate => 2-(2-Carboxy-4-methylthiazol-5-yl)ethyl phosphate. Reaction R09977. No gene is listed for this step.
6) New starting compound: Aminoimidazole ribotide => 4-Amino-2-methyl-5-(phosphooxymethyl)pyrimidine. Aminoimidazole ribotide + S-Adenosyl-L-methionine <=> 4-Amino-2-methyl-5-(phosphooxymethyl)pyrimidine + 5'-Deoxyadenosine + L-Methionine + Formate + CO (R03472, EC 4.1.99.17). Catalysed by phosphomethylpyrimidine synthase: DelCs14_4339.
7) 4-Amino-2-methyl-5-(phosphooxymethyl)pyrimidine => 4-Amino-5-hydroxymethyl-2-methylpyrimidine diphosphate. ATP + 4-Amino-2-methyl-5-(phosphooxymethyl)pyrimidine <=> ADP + 4-Amino-5-hydroxymethyl-2-methylpyrimidine diphosphate (R04509, EC 2.7.4.7). Catalysed by hydroxymethylpyrimidine/phosphomethylpyrimidine kinase: DelCs14_3475, DelCs14_4964.
8) 4-Amino-5-hydroxymethyl-2-methylpyrimidine diphosphate + 2-(2-Carboxy-4-methylthiazol-5-yl)ethyl phosphate => Thiamin monophosphate. 4-Amino-5-hydroxymethyl-2-methylpyrimidine diphosphate + 2-(2-Carboxy-4-methylthiazol-5-yl)ethyl phosphate <=> Thiamin monophosphate + Diphosphate + CO2 (R10712, EC 2.5.1.3). Catalysed by thiamine-phosphate pyrophosphorylase: DelCs14_3479.
9) Thiamin monophosphate => Thiamin diphosphate. ATP + Thiamin monophosphate <=> ADP + Thiamin diphosphate (R00617, EC 2.7.4.16). Catalysed by thiamine-monophosphate kinase: DelCs14_5825.

[NAD biosynthesis, aspartate => quinolinate => NAD (module M00115, partly present)]
1) L-Aspartate => Iminoaspartate. L-Aspartate + Oxygen <=> Iminoaspartate + Hydrogen peroxide (R00481, EC 1.4.3.16). Catalysed by L-aspartate oxidase: DelCs14_4538. Alternatively: L-Aspartate + NAD+ <=> Iminoaspartate + NADH + H+ (R07410, EC 1.4.1.21). Catalysed by aspartate dehydrogenase: DelCs14_5572. Alternatively: L-Aspartate + NADP+ <=> Iminoaspartate + NADPH + H+ (R07407, EC 1.4.1.21). Catalysed by aspartate dehydrogenase: DelCs14_5572.
2) Iminoaspartate => Quinolinate. Reaction R04292. No gene is listed for this step.
3) Quinolinate => Nicotinate D-ribonucleotide. Nicotinate D-ribonucleotide + Diphosphate + CO2 <=> Quinolinate + 5-Phospho-alpha-D-ribose 1-diphosphate (R03348, EC 2.4.2.19). Catalysed by nicotinate-nucleotide pyrophosphorylase (carboxylating): DelCs14_1657, DelCs14_4992.
4) Nicotinate D-ribonucleotide => Deamino-NAD+. Reaction R03005. No gene is listed for this step.
5) Deamino-NAD+ => NAD+. ATP + Deamino-NAD+ + L-Glutamine + H2O <=> AMP + Diphosphate + NAD+ + L-Glutamate (R00257, EC 6.3.5.1). Catalysed by NAD+ synthase (glutamine-hydrolysing): DelCs14_0997, DelCs14_1976.

[Ubiquinone biosynthesis, prokaryotes, chorismate (+ polyprenyl-PP) => ubiquinol (module M00117, partly present)]
1) Chorismate <=> 4-Hydroxybenzoate. Reaction R01302. No gene is listed for this step.
2) 4-Hydroxybenzoate + all-trans-Polyprenyl diphosphate => 4-Hydroxy-3-polyprenylbenzoate. all-trans-Polyprenyl diphosphate + 4-Hydroxybenzoate <=> 4-Hydroxy-3-polyprenylbenzoate + Diphosphate (R05000, EC 2.5.1.39). Catalysed by 4-hydroxybenzoate polyprenyltransferase: DelCs14_5506.
3) 4-Hydroxy-3-polyprenylbenzoate => 2-Polyprenylphenol. Reaction R04985. No gene is listed for this step.
4) 2-Polyprenylphenol => 2-Polyprenyl-6-hydroxyphenol. Reaction R08768. No gene is listed for this step.
5) 2-Polyprenyl-6-hydroxyphenol => 2-Polyprenyl-6-methoxyphenol. 2-Polyprenyl-6-hydroxyphenol + S-Adenosyl-L-methionine <=> 2-Polyprenyl-6-methoxyphenol + S-Adenosyl-L-homocysteine (R08769, EC 2.1.1.222). Catalysed by 2-polyprenyl-6-hydroxyphenyl methylase / 3-demethylubiquinone-9 3-methyltransferase: DelCs14_2140.
6) 2-Polyprenyl-6-methoxyphenol => 2-Methoxy-6-all-trans-polyprenyl-1,4-benzoquinol. Reaction R12658. No gene is listed for this step.
7) 2-Methoxy-6-all-trans-polyprenyl-1,4-benzoquinol => 5-Methoxy-2-methyl-3-(all-trans-polyprenyl)benzene-1,4-diol. S-Adenosyl-L-methionine + 2-Methoxy-6-all-trans-polyprenyl-1,4-benzoquinol <=> S-Adenosyl-L-homocysteine + 5-Methoxy-2-methyl-3-(all-trans-polyprenyl)benzene-1,4-diol (R09737, EC 2.1.1.201). Catalysed by demethylmenaquinone methyltransferase / 2-methoxy-6-polyprenyl-1,4-benzoquinol methylase: DelCs14_1149.
8) 5-Methoxy-2-methyl-3-(all-trans-polyprenyl)benzene-1,4-diol => 3-Demethylubiquinol. 5-Methoxy-2-methyl-3-(all-trans-polyprenyl)benzene-1,4-diol + Reduced acceptor + Oxygen <=> 3-Demethylubiquinol + Acceptor + H2O (R12067, EC 1.14.99.60). Catalysed by 3-demethoxyubiquinol 3-hydroxylase: DelCs14_0918.
9) 3-Demethylubiquinol => Ubiquinol. S-Adenosyl-L-methionine + 3-Demethylubiquinol <=> S-Adenosyl-L-homocysteine + Ubiquinol (R12657, EC 2.1.1.64). Catalysed by 2-polyprenyl-6-hydroxyphenyl methylase / 3-demethylubiquinone-9 3-methyltransferase: DelCs14_2140.

[Pyridoxal phosphate biosynthesis, erythrose-4P => pyridoxal-P (module M00124, partly present)]
1) D-Erythrose 4-phosphate <=> 4-Phospho-D-erythronate. Reaction R01825. No gene is listed for this step.
2) 4-Phospho-D-erythronate <=> 2-Oxo-3-hydroxy-4-phosphobutanoate. Reaction R04210. No gene is listed for this step.
3) 2-Oxo-3-hydroxy-4-phosphobutanoate <=> O-Phospho-4-hydroxy-L-threonine. O-Phospho-4-hydroxy-L-threonine + 2-Oxoglutarate <=> 2-Oxo-3-hydroxy-4-phosphobutanoate + L-Glutamate (R05085, EC 2.6.1.52). Catalysed by phosphoserine aminotransferase: DelCs14_2137.
4) O-Phospho-4-hydroxy-L-threonine => 2-Amino-3-oxo-4-phosphonooxybutyrate. O-Phospho-4-hydroxy-L-threonine + NAD+ <=> 2-Amino-3-oxo-4-phosphonooxybutyrate + NADH + H+ (R05681, EC 1.1.1.262). Catalysed by 4-hydroxythreonine-4-phosphate dehydrogenase: DelCs14_1105, DelCs14_1864, DelCs14_4721.
5) 2-Amino-3-oxo-4-phosphonooxybutyrate => 3-Amino-2-oxopropyl phosphate. 2-Amino-3-oxo-4-phosphonooxybutyrate <=> 3-Amino-2-oxopropyl phosphate + CO2 (R07406, EC 1.1.1.262). Catalysed by 4-hydroxythreonine-4-phosphate dehydrogenase: DelCs14_1105, DelCs14_1864, DelCs14_4721.
6) 3-Amino-2-oxopropyl phosphate => Pyridoxine phosphate. 3-Amino-2-oxopropyl phosphate + 1-Deoxy-D-xylulose 5-phosphate <=> Pyridoxine phosphate + Orthophosphate + 2 H2O (R05838, EC 2.6.99.2). Catalysed by pyridoxine 5-phosphate synthase: DelCs14_1357.
7) Pyridoxine phosphate => Pyridoxal phosphate. Pyridoxine phosphate + Oxygen <=> Hydrogen peroxide + Pyridoxal phosphate (R00278, EC 1.4.3.5). Catalysed by pyridoxamine 5'-phosphate oxidase: DelCs14_2867.

[NAD biosynthesis, tryptophan => quinolinate => NAD (module M00912, partly present)]
1) L-Tryptophan => L-Formylkynurenine. L-Tryptophan + Oxygen <=> L-Formylkynurenine (R00678, EC 1.13.11.11). Catalysed by tryptophan 2,3-dioxygenase: DelCs14_4517, DelCs14_4526.
2) L-Formylkynurenine => L-Kynurenine. L-Formylkynurenine + H2O <=> Formate + L-Kynurenine (R01959, EC 3.5.1.9). Catalysed by arylformamidase: DelCs14_4522.
3) L-Kynurenine => 3-Hydroxy-L-kynurenine. Reaction R01960. No gene is listed for this step.
4) 3-Hydroxy-L-kynurenine => 3-Hydroxyanthranilate. 3-Hydroxy-L-kynurenine + H2O <=> 3-Hydroxyanthranilate + L-Alanine (R02668, EC 3.7.1.3). Catalysed by kynureninase: DelCs14_4523.
5) 3-Hydroxyanthranilate => 2-Amino-3-carboxymuconate semialdehyde. Reaction R02665. No gene is listed for this step.
6) 2-Amino-3-carboxymuconate semialdehyde => Quinolinate. Quinolinate + H2O <=> 2-Amino-3-carboxymuconate semialdehyde (R04293). Non-enzymatic.
7) Quinolinate => Nicotinate D-ribonucleotide. Reaction R03348 (DelCs14_1657, DelCs14_4992), as in step 3 of module M00115.
8) Nicotinate D-ribonucleotide => Deamino-NAD+. Reaction R03005. No gene is listed for this step.
9) Deamino-NAD+ => NAD+. Reaction R00257 (DelCs14_0997, DelCs14_1976), as in step 5 of module M00115.

[C1-unit interconversion, prokaryotes (module M00140, partly present)]
1) Tetrahydrofolate => 5,10-Methylenetetrahydrofolate. 5,10-Methylenetetrahydrofolate + Glycine + H2O <=> Tetrahydrofolate + L-Serine (R00945, EC 2.1.2.1). Catalysed by glycine hydroxymethyltransferase: DelCs14_1896, DelCs14_3098, DelCs14_3103.
2) 5,10-Methylenetetrahydrofolate <=> 5,10-Methenyltetrahydrofolate. 5,10-Methylenetetrahydrofolate + NADP+ <=> 5,10-Methenyltetrahydrofolate + NADPH (R01220, EC 1.5.1.5). Catalysed by methylenetetrahydrofolate dehydrogenase (NADP+) / methenyltetrahydrofolate cyclohydrolase: DelCs14_2816.
3) 5,10-Methenyltetrahydrofolate <=> 10-Formyltetrahydrofolate. 5,10-Methenyltetrahydrofolate + H2O <=> 10-Formyltetrahydrofolate + H+ (R01655, EC 3.5.4.9). Catalysed by methylenetetrahydrofolate dehydrogenase (NADP+) / methenyltetrahydrofolate cyclohydrolase: DelCs14_2816.
4) 10-Formyltetrahydrofolate => Tetrahydrofolate. Reaction R00943. No gene is listed for this step.

[Molybdenum cofactor biosynthesis, GTP => molybdenum cofactor (module M00880, partly present)]
1) GTP => (8S)-3',8-Cyclo-7,8-dihydroguanosine 5'-triphosphate. Reaction R09394. No gene is listed for this step.
2) (8S)-3',8-Cyclo-7,8-dihydroguanosine 5'-triphosphate => Precursor Z. Reaction R11372. No gene is listed for this step.
3) Precursor Z => Molybdopterin. Precursor Z + 2 Thiocarboxy-[sulfur-carrier protein] <=> Molybdopterin + 2 Sulfur-carrier protein (R09395, EC 2.8.1.12). Catalysed by molybdopterin synthase catalytic subunit: DelCs14_1405.
4) Molybdopterin => Adenylated molybdopterin. ATP + Molybdopterin <=> Diphosphate + Adenylated molybdopterin (R09726, EC 2.7.7.75). Catalysed by molybdopterin adenylyltransferase: DelCs14_4333.
5) Adenylated molybdopterin => Molybdoenzyme molybdenum cofactor. Adenylated molybdopterin + Molybdate <=> Molybdoenzyme molybdenum cofactor + AMP + H2O (R09735, EC 2.10.1.1). Catalysed by molybdopterin molybdotransferase: DelCs14_1399, DelCs14_1964.

[Further reactions]
1,4-Dihydroxy-2-naphthoyl-CoA => 1,4-Dihydroxy-2-naphthoate. 1,4-Dihydroxy-2-naphthoyl-CoA + H2O <=> 1,4-Dihydroxy-2-naphthoate + CoA (R07262, EC 3.1.2.28). Catalysed by 1,4-dihydroxy-2-naphthoyl-CoA hydrolase: DelCs14_0083.
Demethylmenaquinol => Menaquinol. Demethylmenaquinol + S-Adenosyl-L-methionine <=> Menaquinol + S-Adenosyl-L-homocysteine (R09736, EC 2.1.1.163). Catalysed by demethylmenaquinone methyltransferase / 2-methoxy-6-polyprenyl-1,4-benzoquinol methylase: DelCs14_1149.
Coproporphyrin III => Fe-coproporphyrin III. Fe-coproporphyrin III + 2 H+ <=> Coproporphyrin III + Fe2+ (R11329, EC 4.99.1.9). Catalysed by protoporphyrin/coproporphyrin ferrochelatase: DelCs14_4091.
D-Glucose 1-phosphate => UDP-glucose. UTP + D-Glucose 1-phosphate <=> Diphosphate + UDP-glucose (R00289, EC 2.7.7.9). Catalysed by UTP--glucose-1-phosphate uridylyltransferase: DelCs14_4473.
L-Gulonate => L-Gulono-1,4-lactone. L-Gulono-1,4-lactone + H2O <=> L-Gulonate (R02933, EC 3.1.1.17). Catalysed by gluconolactonase: DelCs14_2577, DelCs14_4364.
Thiamin monophosphate => Thiamine. Thiamin monophosphate + H2O <=> Thiamine + Orthophosphate (R02135, EC 3.1.3.1). Catalysed by alkaline phosphatase: DelCs14_1046, DelCs14_1047.
3-Aminopropanal => beta-Alanine. 3-Aminopropanal + NAD+ + H2O <=> beta-Alanine + NADH + H+ (R00904, EC 1.2.1.3). Catalysed by aldehyde dehydrogenase (NAD+): DelCs14_0339, DelCs14_1969.
8-Amino-7-(carboxyamino)nonanoate => Dethiobiotin. 8-Amino-7-(carboxyamino)nonanoate + ATP <=> Dethiobiotin + ADP + Orthophosphate (R12934, EC 6.3.3.3). Catalysed by dethiobiotin synthetase: DelCs14_4807.
Chorismate => 4-Amino-4-deoxychorismate. Chorismate + L-Glutamine <=> 4-Amino-4-deoxychorismate + L-Glutamate (R01716, EC 2.6.1.85). Catalysed by para-aminobenzoate synthetase component I: DelCs14_4813.
4-Amino-4-deoxychorismate => 4-Aminobenzoate. 4-Amino-4-deoxychorismate <=> 4-Aminobenzoate + Pyruvate (R05553, EC 4.1.3.38). Catalysed by 4-amino-4-deoxychorismate lyase: DelCs14_4812.
Phylloquinone => Phylloquinol. Phylloquinone + NADH + H+ <=> Phylloquinol + NAD+ (R03816, EC 1.6.5.2). Catalysed by NAD(P)H dehydrogenase (quinone): DelCs14_3722, DelCs14_5918; NAD(P)H dehydrogenase (quinone): DelCs14_2757.
Heme => Heme O. Heme + H2O + trans,trans-Farnesyl diphosphate <=> Heme O + Diphosphate (R07411, EC 2.5.1.141). Catalysed by heme o synthase: DelCs14_2737.
Heme O => Heme A. Heme O + H2O + 2 Acceptor <=> Heme A + 2 Reduced acceptor (R07412, EC 1.17.99.9). Catalysed by heme a synthase: DelCs14_2736.
GTP => 7,8-Dihydroneopterin 3'-triphosphate. GTP + H2O <=> 7,8-Dihydroneopterin 3'-triphosphate + Formate (R00424, EC 3.5.4.16). Catalysed by GTP cyclohydrolase IA: DelCs14_1161; GTP cyclohydrolase IB: DelCs14_3153.
7,8-Dihydroneopterin 3'-triphosphate => 6-Pyruvoyltetrahydropterin. 7,8-Dihydroneopterin 3'-triphosphate <=> 6-Pyruvoyltetrahydropterin + Triphosphate (R04286, EC 4.2.3.12). Catalysed by 6-pyruvoyltetrahydropterin/6-carboxytetrahydropterin synthase: DelCs14_4804.
4-Methyl-5-(2-phosphooxyethyl)thiazole + 4-Amino-5-hydroxymethyl-2-methylpyrimidine diphosphate => Thiamin monophosphate. 4-Amino-5-hydroxymethyl-2-methylpyrimidine diphosphate + 4-Methyl-5-(2-phosphooxyethyl)thiazole <=> Diphosphate + Thiamin monophosphate (R03223, EC 2.5.1.3). Catalysed by thiamine-phosphate pyrophosphorylase: DelCs14_3479.
Menaquinone => Menaquinol. Menaquinone + H+ + NADH <=> Menaquinol + NAD+ (R02964, EC 1.6.5.2). Catalysed by NAD(P)H dehydrogenase (quinone): DelCs14_3722, DelCs14_5918; NAD(P)H dehydrogenase (quinone): DelCs14_2757.
NAD+ => NADP+. ATP + NAD+ <=> ADP + NADP+ (R00104, EC 2.7.1.23). Catalysed by NAD+ kinase: DelCs14_1190.
Dihydrofolate <=> Folate. Dihydrofolate + NAD+ <=> Folate + NADH + H+ (R02235, EC 1.5.1.3). Catalysed by dihydrofolate reductase: DelCs14_1880.
Folate => Tetrahydrofolate. Tetrahydrofolate + 2 NAD+ <=> Folate + 2 NADH + 2 H+ (R00937, EC 1.5.1.3). Catalysed by dihydrofolate reductase: DelCs14_1880.
Tetrahydrofolate <=> THF-L-glutamate. ATP + Tetrahydrofolate + L-Glutamate <=> ADP + Orthophosphate + THF-L-glutamate (R00942, EC 6.3.2.17). Catalysed by dihydrofolate synthase / folylpolyglutamate synthase: DelCs14_2082.
Folate => Tetrahydrofolate. Tetrahydrofolate + 2 NADP+ <=> Folate + 2 NADPH + 2 H+ (R00940, EC 1.5.1.3). Catalysed by dihydrofolate reductase: DelCs14_1880.
Dihydrofolate <=> Folate. Dihydrofolate + NADP+ <=> Folate + NADPH + H+ (R02236, EC 1.5.1.3). Catalysed by dihydrofolate reductase: DelCs14_1880.
4-Amino-5-hydroxymethyl-2-methylpyrimidine => 4-Amino-2-methyl-5-(phosphooxymethyl)pyrimidine. ATP + 4-Amino-5-hydroxymethyl-2-methylpyrimidine <=> ADP + 4-Amino-2-methyl-5-(phosphooxymethyl)pyrimidine (R03471, EC 2.7.1.49). Catalysed by hydroxymethylpyrimidine/phosphomethylpyrimidine kinase: DelCs14_3475, DelCs14_4964.
Enzyme N6-(dihydrolipoyl)lysine <=> Enzyme N6-(lipoyl)lysine. Enzyme N6-(dihydrolipoyl)lysine + NAD+ <=> Enzyme N6-(lipoyl)lysine + NADH + H+ (R07618, EC 1.8.1.4). Catalysed by dihydrolipoyl dehydrogenase: DelCs14_2782, DelCs14_2821, DelCs14_3326.
Pyridoxal <=> Pyridoxal phosphate. ATP + Pyridoxal <=> ADP + Pyridoxal phosphate (R00174, EC 2.7.1.35). Catalysed by pyridoxine kinase: DelCs14_2493.
L-Methionine => S-Adenosyl-L-methionine. Orthophosphate + Diphosphate + S-Adenosyl-L-methionine <=> ATP + L-Methionine + H2O (R00177, EC 2.5.1.6). Catalysed by S-adenosylmethionine synthetase: DelCs14_1010.
Nicotinate => Nicotinate D-ribonucleotide. Nicotinate D-ribonucleotide + Diphosphate + ADP + Orthophosphate <=> Nicotinate + 5-Phospho-alpha-D-ribose 1-diphosphate + ATP + H2O + H+ (R01724, EC 6.3.4.21). Catalysed by nicotinate phosphoribosyltransferase: DelCs14_0998, DelCs14_2116.
Cob(I)alamin => Cobamide coenzyme. ATP + Cob(I)alamin <=> Triphosphate + Cobamide coenzyme (R01492, EC 2.5.1.17). Catalysed by cob(I)alamin adenosyltransferase: DelCs14_0068; cob(I)alamin adenosyltransferase: DelCs14_3957.
Pyridoxine <=> Pyridoxine phosphate. ATP + Pyridoxine <=> ADP + Pyridoxine phosphate (R01909, EC 2.7.1.35). Catalysed by pyridoxine kinase: DelCs14_2493.
3-(4-Hydroxyphenyl)pyruvate => Homogentisate. 3-(4-Hydroxyphenyl)pyruvate + Oxygen <=> Homogentisate + CO2 (R02521, EC 1.13.11.27). Catalysed by 4-hydroxyphenylpyruvate dioxygenase: DelCs14_2059, DelCs14_2361.
L-Cysteine => [Enzyme]-S-sulfanylcysteine. [Enzyme]-cysteine + L-Cysteine <=> [Enzyme]-S-sulfanylcysteine + L-Alanine (R07460, EC 2.8.1.7). Catalysed by cysteine desulfurase: DelCs14_2800.
Reduced FMN => Dimethylbenzimidazole. Reduced FMN + Oxygen <=> Dimethylbenzimidazole + D-Erythrose 4-phosphate + H2O (R09083, EC 1.13.11.79). Catalysed by 5,6-dimethylbenzimidazole synthase: DelCs14_3956.
7,8-Dihydrobiopterin => Tetrahydrobiopterin. Tetrahydrobiopterin + NADP+ <=> 7,8-Dihydrobiopterin + NADPH + H+ (R11765, EC 1.5.1.3). Catalysed by dihydrofolate reductase: DelCs14_1880.
THF-polyglutamate <=> THF-polyglutamate. ATP + THF-polyglutamate(n) + L-Glutamate <=> ADP + Orthophosphate + THF-polyglutamate(n+1) (R04241, EC 6.3.2.17). Catalysed by dihydrofolate synthase / folylpolyglutamate synthase: DelCs14_2082.

[Modules complete in this genome]
Riboflavin biosynthesis, plants and bacteria, GTP => riboflavin/FMN/FAD (M00125)
Tetrahydrofolate biosynthesis, GTP => THF (M00126)
Adenine ribonucleotide biosynthesis, IMP => ADP,ATP (M00049)
Pyrimidine ribonucleotide biosynthesis, UMP => UDP/UTP,CDP/CTP (M00052)
Glutathione biosynthesis, glutamate => glutathione (M00118)
Pantothenate biosynthesis, valine/L-aspartate => pantothenate (M00119)
Coenzyme A biosynthesis, pantothenate => CoA (M00120)
Heme biosynthesis, plants and bacteria, glutamate => heme (M00121)
Cobalamin biosynthesis, cobyrinate a,c-diamide => cobalamin (M00122)
Biotin biosynthesis, pimeloyl-ACP/CoA => biotin (M00123)
Lipoic acid biosynthesis, plants and bacteria, octanoyl-ACP => dihydrolipoyl-E2/H (M00881)
Cobalamin biosynthesis, aerobic, uroporphyrinogen III => precorrin 2 => cobyrinate a,c-diamide (M00925)
